140.36 (emmamglass/PATHGENN): Lysine biosynthesis
Organism: Borrelia hermsii
6 reactions and 6 genes.
The model file names no subsystems; reactions are grouped by the subsystem or pathway that their identifiers have in BiGG, VMH, KEGG or MetaCyc, so a group may be only a fragment of its pathway.
Gene identifiers with a prefix, such as bhr:BH0201, appear to be sequence matches in KEGG and can belong to other species.

1. Udp-N-Acetylmuramoyl-L-Alanyl-D-Glutamate:(L)-Meso-2,6-Diaminoheptanedioate Gamma-Ligase (Adp-Forming) (rxn02011_c), EC 6.3.2.13
   meso-2,6-Diaminopimelate + UDP-N-acetylmuramoyl-L-alanyl-D-glutamate + ATP => UDP-N-acetylmuramoyl-L-alanyl-D-gamma-glutamyl-meso-2-6-diaminopimelate + ADP + Phosphate + H+  (cytosol)
   Genes: bhr:BH0201

2. UDP-N-acetylmuramoyl-L-alanyl-D-glutamyl-meso-2,6-diaminopimeloyl-D-alanyl-D-alanine synthetase (rxn13914_c), EC 6.3.2.10, 6.3.2.15
   ATP + Ala-Ala + UDP-N-acetylmuramoyl-L-alanyl-D-gamma-glutamyl-meso-2-6-diaminopimelate <=> ADP + UDP-N-acetylmuramoyl-L-alanyl-D-glutamyl-6-carboxy-L-lysyl-D-alanyl- D-alanine + Phosphate + H+  (cytosol)
   Genes: hmo:HM1_1592 or bhi:L283_01505 or net:Neut_0908 or halk:CUU95_12670

3. N-Succinyl-LL-2,6-diaminoheptanedioate amidohydrolase (rxn01973_c), EC 3.5.1.18
   N-Succinyl-L-2,6-diaminopimelate + H2O <=> LL-2,6-Diaminopimelate + Succinate  (cytosol)
   Genes: bhr:BH0570A

4. L-2-Aminoadipate:2-oxoglutarate aminotransferase (rxn01423_c), EC 2.6.1.39
   L-2-Aminoadipate + 2-Oxoglutarate <=> 2-Oxoadipate + L-Glutamate  (cytosol)

5. (1R,2S)-1-Hydroxybutane-1,2,4-Tricarboxylate:Nad+ Oxidoreductase (Decarboxylating) (rxn01419_c), EC 1.1.1.286, 1.1.1.87
   Homoisocitrate + NAD => NADH + CO2 + 2-Oxoadipate  (cytosol)

6. Acetyl-Coa:2-Oxoglutarate C-Acetyltransferase (Thioester-Hydrolysing, Carboxymethyl Forming) (rxn00202_c), EC 2.3.3.14, 4.1.3.21
   H2O + Acetyl-CoA + 2-Oxoglutarate => Homocitrate + CoA + H+  (cytosol)